AGORA2 Bacteroides fragilis CL07T12C05: Inositol phosphate metabolism
Organism: Bacteroides fragilis CL07T12C05
9 reactions and 8 genes.

1. D-2,3-Dikety 4-deoxy-epi-inisitol dehydratase (DKDID2), EC 3.7.1.22
   D-2,3-Diketo 4-deoxy-epi-inositol + H2O => 5-Deoxy glucuronic acid + H+  (cytosol)
   Genes: HMPREF1056_RS09120

2. 1-Phosphatidyl-1D-Myo-Inositol-3, 4-Bisphosphate 4-Phosphohydrolase (HMR_6549), EC 3.1.3.66
   H2O + 1-phosphatidyl-1D-myo-inositol 3,4-bisphosphate(5-) => 1-phosphatidyl-1D-myo-inositol 3-phosphate(3-) + phosphate  (cytosol)
   Genes: HMPREF1056_RS14005

3. Inositol-1, 4, 5-Trisphosphate 3-Kinase (MI145PK)
   ATP + 1D-myo-inositol 1,4,5-trisphosphate(6-) => ADP + H+ + 1D-myo-inositol 1,3,4,5-tetrakisphosphate(8-)  (cytosol)
   Genes: HMPREF1056_RS07950 or WP_005797726.1

4. Myo-Inositol 1-Phosphatase (MI1PP), EC 3.1.3.25
   H2O + 1D-myo-inositol 1-phosphate(2-) => myo-inositol + phosphate  (cytosol)
   Genes: HMPREF1056_RS01835

5. Inositol-3, 4-Bisphosphate 4-Phosphatase (MI34PP), EC 3.1.3.66
   H2O + 1D-myo-Inositol 3,4-bisphosphate => 1D-myo-inositol 3-phosphate(2-) + phosphate  (cytosol)
   Genes: HMPREF1056_RS14005

6. Myo-Inositol 3-Phosphatase (MI3PP), EC 3.1.3.25
   H2O + 1D-myo-inositol 3-phosphate(2-) => myo-inositol + phosphate  (cytosol)
   Genes: HMPREF1056_RS01835

7. Myo-Inositol 4-Phosphatase (MI4PP), EC 3.1.3.25
   H2O + 1D-myo-inositol 4-phosphate(2-) => myo-inositol + phosphate  (cytosol)
   Genes: HMPREF1056_RS01835

8. myo-Inositol-hexakisphosphate 6-phosphohydrolase (MINOHPPH)
   H2O + myo-inositol hexakisphosphate(12-) <=> myo-inositol 1,3,4,5,6-pentakisphosphate(10-) + phosphate  (cytosol)
   Genes: WP_005793930.1 or HMPREF1056_RS10175

9. ATP:1-phosphatidyl-1D-myo-inositol-4-phosphate 5-phosphotransferase (PMIPPT)
   ATP + 1-phosphatidyl-1D-myo-inositol 4-phosphate(3-) <=> ADP + H+ + phosphatidylinositol 4,5-bisphosphate  (cytosol)
   Genes: WP_005783866.1